One subsystem of Path2Models BMID000000141817, a genome-scale metabolic model of Orientia tsutsugamushi (strain Ikeda): 5 reactions and 4 genes.
The model assigns no subsystems; reactions are grouped by the KEGG pathway of their KEGG reaction, so a group may be only a fragment of its pathway. Arrows are two-way because the pipeline did not curate directions.

1. R07765, EC 1.3.1.93
   H(+) + NADH(2-) + (2E)-Octadecenoyl-[acp] <-> Octadecanoyl-[acyl-carrier protein] + NAD(+)  (intracellular)
   Genes: OTT_1881

2. R07764, EC 4.2.1.134
   H2O + (2E)-Octadecenoyl-[acp] <-> 3-Hydroxyoctadecanoyl-[acp]  (intracellular)
   Genes: OTT_0072

3. R07763, EC 1.1.1.100
   H(+) + 3-Oxostearoyl-[acp] + NADPH <-> 3-Hydroxyoctadecanoyl-[acp] + NADP(+)  (intracellular)
   Genes: OTT_1039

4. R07759, EC 1.1.1.-, 1.1.1.211, 1.1.1.330
   H(+) + 3-oxooctadecanoyl-CoA(4-) + NADPH <-> 3-hydroxyoctadecanoyl-CoA(4-) + NADP(+)  (intracellular)
   Genes: OTT_1039

5. R07762, EC 2.3.1.179, 2.3.1.199, 2.3.1.41
   CO(2) + 3-Oxostearoyl-[acp] + holo-[acyl-carrier protein] <-> carboxyacetyl-[acyl-carrier protein] + palmitoyl-[acyl-carrier protein]  (intracellular)
   Genes: OTT_1037

Subsystem: Biosynthesis of unsaturated fatty acids